Propanoate metabolism in Gardnerella vaginalis
Subsystem of 2702.439 (emmamglass/bacterialvaginosis_interactions), a genome-scale metabolic model of Gardnerella vaginalis. It holds 5 reactions and 6 genes.
The model file names no subsystems; reactions are grouped by the subsystem or pathway that their identifiers have in BiGG, VMH, KEGG or MetaCyc, so a group may be only a fragment of its pathway.
The model names genes by KEGG entries, such as gvh:HMPREF9231_0868. These are probably homologs, not this organism's own genes.

- 1,2-Propanediol + NAD <=> L-Lactaldehyde + NADH + H+ in the cytosol. Propane-1,2-diol:NAD+ oxidoreductase (EC 1.1.1.77), encoded by gvh:HMPREF9231_0868.
- Propionate + ATP <=> Propionyl phosphate + ADP in the cytosol. ATP:propanoate phosphotransferase (EC 2.7.2.1, 2.7.2.15), encoded by gvg:HMPREF0421_20574.
- Phosphate + Propionyl-CoA <=> CoA + Propionyl phosphate in the cytosol. PTAALT-RXN (EC 2.3.1.-, 2.3.1.222, 2.3.1.8), encoded by gvh:HMPREF9231_0975.
- 2-Hydroxybutyrate + NAD <=> 2-Oxobutyrate + NADH + H+ in the cytosol. 2-Hydroxybutyrate:NAD+ oxidoreductase (EC 1.1.1.27), encoded by gvh:HMPREF9231_0845 or gvg:HMPREF0421_20527.
- CoA + 2-Oxobutyrate <=> Propionyl-CoA + Formate in the cytosol. 2-Oxobutanoate formate lyase (EC 2.3.1.-, 2.3.1.54), encoded by gvg:HMPREF0421_20633.